Klebsiella_pneumoniae_MGH_78578_SEED_model (yw595/SEED): Catechol branch of beta-ketoadipate pathway
Organism: Klebsiella pneumoniae subsp. pneumoniae MGH 78578
5 reactions and 6 genes.

reaction | equation | compartment | EC | gene rule | PMID
rxn02971: 2-Oxo-2,5-dihydrofuran-5-acetate delta3-delat2-isomerase | Muconolactone <-> 3-oxoadipate-enol-lactone | cytosol | 5.3.3.4 | peg.1885 | -
rxn02144: 4-Carboxymethylbut-3-en-4-olide enol-lactonohydrolase | H2O + 3-oxoadipate-enol-lactone -> H+ + 3-Oxoadipate | cytosol | 3.1.1.24 | peg.1549 | -
rxn02143: Succinyl-CoA:3-oxoadipate CoA-transferase | Succinyl-CoA + 3-Oxoadipate <-> Succinate + 3-Oxoadipyl-CoA | cytosol | 2.8.3.6 | peg.1545 and peg.1546 | -
rxn00588: Catechol:oxygen 1,2-oxidoreductase(decyclizing) | O2 + Catechol -> 2 H+ + cis,cis-Muconate | cytosol | 1.13.11.1 | peg.1884 | -
rxn02782: 2,5-Dihydro-5-oxofuran-2-acetate lyase (decyclizing) | Muconolactone <-> H+ + cis,cis-Muconate | cytosol | 5.5.1.1 | peg.1886 | -

Genes: peg.1885, peg.1884, peg.1545, peg.1546, peg.1549, peg.1886